Benzoate degradation in Eggerthella sp. CAG:1427 (metagenomic species pangenome msp_1217)
Subsystem of Gut microbiome atlas model msp_1217, a genome-scale metabolic model of Eggerthella sp. CAG:1427 (metagenomic species pangenome msp_1217). It holds 5 reactions.
The model file names no subsystems; reactions are grouped by the subsystem or pathway that their identifiers have in BiGG, VMH, KEGG or MetaCyc, so a group may be only a fragment of its pathway.

- 4-Carboxy-4-hydroxy-2-oxoadipate => Pyruvate + Oxaloacetate in the cytosol. 4-Hydroxy-4-carboxymethyl-2-oxoglutarate pyruvate-lyase (EC 4.1.3.17), no gene assigned.
- 2 Pyruvate => Parapyruvate in the cytosol. 4-Hydroxy-4-methyl-2-oxoglutarate pyruvate-lyase (EC 4.1.3.17), no gene assigned.
- NADPH + H+ + Acetoacetyl-CoA => NADP + (S)-3-Hydroxybutyryl-CoA in the cytosol. (S)-3-Hydroxybutanoyl-CoA:NADP+ oxidoreductase (EC 1.1.1.157), no gene assigned.
- H+ + 4-Carboxymuconolactone <=> CO2 + 3-oxoadipate-enol-lactone in the cytosol. 4-Carboxymuconolactone carboxy-lyase (EC 4.1.1.44), no gene assigned.
- H2O + 3-oxoadipate-enol-lactone => H+ + 3-Oxoadipate in the cytosol. 4-Carboxymethylbut-3-en-4-olide enol-lactonohydrolase (EC 3.1.1.24), no gene assigned.